Biosynthesis of cofactors - Marivirga arenosa
KEGG pathway marp01240
Organism: Marivirga arenosa (Prokaryotes > Bacteria > Bacteroidota > Marivirga)
Projected from a reference pathway through KEGG orthologs, so not all of it need apply to this organism.
Only part of this genome's gene assignments is listed here.
Class: Pathway map

Heme biosynthesis, plants and bacteria, glutamate => heme (module M00121, complete in this genome)
1. L-Glutamate => L-Glutamyl-tRNA(Glu). tRNA(Glu) + L-Glutamate + ATP <=> L-Glutamyl-tRNA(Glu) + Diphosphate + AMP (R05578, EC 6.1.1.17). Catalysed by glutamyl-tRNA synthetase: gltX (QYS47_28545).
2. L-Glutamyl-tRNA(Glu) => (S)-4-Amino-5-oxopentanoate. L-Glutamyl-tRNA(Glu) + NADPH + H+ <=> (S)-4-Amino-5-oxopentanoate + tRNA(Glu) + NADP+ (R04109, EC 1.2.1.70). Catalysed by glutamyl-tRNA reductase: hemA (QYS47_16695).
3. (S)-4-Amino-5-oxopentanoate => 5-Aminolevulinate. 5-Aminolevulinate <=> (S)-4-Amino-5-oxopentanoate (R02272, EC 5.4.3.8). Catalysed by glutamate-1-semialdehyde 2,1-aminomutase: hemL (QYS47_06380).
4. 5-Aminolevulinate => Porphobilinogen. 2 5-Aminolevulinate <=> Porphobilinogen + 2 H2O (R00036, EC 4.2.1.24). Catalysed by porphobilinogen synthase: hemB (QYS47_17625).
5. Porphobilinogen => Hydroxymethylbilane. 4 Porphobilinogen + H2O <=> Hydroxymethylbilane + 4 Ammonia (R00084, EC 2.5.1.61). Catalysed by hydroxymethylbilane synthase: hemC (QYS47_15030).
6. Hydroxymethylbilane => Uroporphyrinogen III. Reaction R03165.
7. Uroporphyrinogen III => Coproporphyrinogen III. Uroporphyrinogen III <=> Coproporphyrinogen III + 4 CO2 (R03197, EC 4.1.1.37). Catalysed by uroporphyrinogen decarboxylase: hemE (QYS47_10260).
8. Coproporphyrinogen III => Protoporphyrinogen IX. Coproporphyrinogen III + Oxygen <=> Protoporphyrinogen IX + 2 CO2 + 2 H2O (R03220, EC 1.3.3.3). Catalysed by coproporphyrinogen III oxidase: hemF (QYS47_19070). Alternatively: Coproporphyrinogen III + 2 S-Adenosyl-L-methionine <=> Protoporphyrinogen IX + 2 CO2 + 2 L-Methionine + 2 5'-Deoxyadenosine (R06895, EC 1.3.98.3). Catalysed by oxygen-independent coproporphyrinogen III oxidase: hemN (QYS47_08285).
9. Protoporphyrinogen IX => Protoporphyrin. Reaction R03222 or R09489 or R12605.
10. Protoporphyrin => Heme. Protoporphyrin + Fe2+ <=> Heme + 2 H+ (R00310, EC 4.98.1.1). Catalysed by protoporphyrin/coproporphyrin ferrochelatase: hemH (QYS47_10715).

Lipoic acid biosynthesis, plants and bacteria, octanoyl-ACP => dihydrolipoyl-E2/H (module M00881, complete in this genome)
1. Octanoyl-[acp] => [Lipoyl-carrier protein E2]-N6-octanoyl-L-lysine. Octanoyl-[acp] + Lipoyl-carrier protein E2 <=> [Lipoyl-carrier protein E2]-N6-octanoyl-L-lysine + Acyl-carrier protein (R12427, EC 2.3.1.181). Catalysed by lipoyl(octanoyl) transferase: lipB (QYS47_23405).
2. [Lipoyl-carrier protein E2]-N6-octanoyl-L-lysine => Enzyme N6-(dihydrolipoyl)lysine. [Lipoyl-carrier protein E2]-N6-octanoyl-L-lysine + [Fe-S] cluster scaffold protein carrying a [4Fe-4S]2+ cluster + 2 S-Adenosyl-L-methionine + 2 Reduced [2Fe-2S] ferredoxin + 8 H+ <=> Enzyme N6-(dihydrolipoyl)lysine + [Fe-S] cluster scaffold protein + 2 Hydrogen sulfide + 4 Fe2+ + 2 L-Methionine + 2 5'-Deoxyadenosine + 2 Oxidized [2Fe-2S] ferredoxin (R12423, EC 2.8.1.8). Catalysed by lipoyl synthase: lipA (QYS47_15880).
3. From the substrate of step 1: Octanoyl-[acp] => [Glycine cleavage system H]-N6-octanoyl-L-lysine. Octanoyl-[acp] + Glycine cleavage system H <=> [Glycine cleavage system H]-N6-octanoyl-L-lysine + Acyl-carrier protein (R12428, EC 2.3.1.181). Catalysed by lipoyl(octanoyl) transferase: lipB.
4. [Glycine cleavage system H]-N6-octanoyl-L-lysine => Dihydrolipoylprotein. [Glycine cleavage system H]-N6-octanoyl-L-lysine + [Fe-S] cluster scaffold protein carrying a [4Fe-4S]2+ cluster + 2 S-Adenosyl-L-methionine + 2 Reduced [2Fe-2S] ferredoxin + 8 H+ <=> Dihydrolipoylprotein + [Fe-S] cluster scaffold protein + 2 Hydrogen sulfide + 4 Fe2+ + 2 L-Methionine + 2 5'-Deoxyadenosine + 2 Oxidized [2Fe-2S] ferredoxin (R12424, EC 2.8.1.8). Catalysed by lipoyl synthase: lipA.

Biotin biosynthesis, pimeloyl-ACP/CoA => biotin (module M00123, complete in this genome)
1. Pimeloyl-[acyl-carrier protein] => 8-Amino-7-oxononanoate. Reaction R10124.
2. New starting compound: Pimeloyl-CoA => 8-Amino-7-oxononanoate. Reaction R03210.
3. 8-Amino-7-oxononanoate => 7,8-Diaminononanoate. S-Adenosyl-L-methionine + 8-Amino-7-oxononanoate <=> S-Adenosyl-4-methylthio-2-oxobutanoate + 7,8-Diaminononanoate (R03231, EC 2.6.1.62). Catalysed by adenosylmethionine---8-amino-7-oxononanoate aminotransferase: bioA (QYS47_31355).
4. 7,8-Diaminononanoate => Dethiobiotin. ATP + 7,8-Diaminononanoate + CO2 <=> ADP + Orthophosphate + Dethiobiotin (R03182, EC 6.3.3.3). Catalysed by dethiobiotin synthetase: bioD (QYS47_02425).
5. Dethiobiotin => Biotin. Dethiobiotin + Sulfur donor + 2 S-Adenosyl-L-methionine + 2 e- + 2 H+ <=> Biotin + 2 L-Methionine + 2 5'-Deoxyadenosine (R01078, EC 2.8.1.6). Catalysed by biotin synthase: bioB (QYS47_03415).

Pantothenate biosynthesis, valine/L-aspartate => pantothenate (module M00119, partly present)
1. L-Valine <=> 3-Methyl-2-oxobutanoic acid. Reaction R01214.
2. 3-Methyl-2-oxobutanoic acid => 2-Dehydropantoate. 5,10-Methylenetetrahydrofolate + 3-Methyl-2-oxobutanoic acid + H2O <=> Tetrahydrofolate + 2-Dehydropantoate (R01226, EC 2.1.2.11). Catalysed by 3-methyl-2-oxobutanoate hydroxymethyltransferase: panB (QYS47_05255).
3. 2-Dehydropantoate => (R)-Pantoate. Reaction R02472.
4. New starting compound: L-Aspartate => beta-Alanine. L-Aspartate <=> beta-Alanine + CO2 (R00489, EC 4.1.1.11). Catalysed by aspartate 1-decarboxylase: QYS47_15595.
5. (R)-Pantoate + beta-Alanine => Pantothenate. ATP + (R)-Pantoate + beta-Alanine <=> AMP + Diphosphate + Pantothenate (R02473, EC 6.3.2.1). Catalysed by pantoate--beta-alanine ligase: panC (QYS47_15600).

Further reactions
Isochorismate => 2-Succinyl-5-enolpyruvyl-6-hydroxy-3-cyclohexene-1-carboxylate. Isochorismate + 2-Oxoglutarate <=> 2-Succinyl-5-enolpyruvyl-6-hydroxy-3-cyclohexene-1-carboxylate + CO2 (R08165, EC 2.2.1.9). Catalysed by 2-succinyl-5-enolpyruvyl-6-hydroxy-3-cyclohexene-1-carboxylate synthase: menD (QYS47_33455).
Malonyl-[acp] methyl ester => 3-Ketoglutaryl-[acp] methyl ester. Malonyl-[acp] methyl ester + Malonyl-[acyl-carrier protein] <=> 3-Ketoglutaryl-[acp] methyl ester + CO2 + Acyl-carrier protein (R10115, EC 2.3.1.179). Catalysed by 3-oxoacyl-[acyl-carrier-protein] synthase II: fabF (QYS47_20625).
Glutaryl-[acp] methyl ester => 3-Ketopimeloyl-[acp] methyl ester. Glutaryl-[acp] methyl ester + Malonyl-[acyl-carrier protein] <=> 3-Ketopimeloyl-[acp] methyl ester + CO2 + Acyl-carrier protein (R10119, EC 2.3.1.179). Catalysed by 3-oxoacyl-[acyl-carrier-protein] synthase II: fabF.
2,5-Diamino-6-(5-phospho-D-ribosylamino)pyrimidin-4(3H)-one => 5-Amino-6-(5'-phosphoribosylamino)uracil. 2,5-Diamino-6-(5-phospho-D-ribosylamino)pyrimidin-4(3H)-one + H2O <=> 5-Amino-6-(5'-phosphoribosylamino)uracil + Ammonia (R03459, EC 3.5.4.26). Catalysed by diaminohydroxyphosphoribosylaminopyrimidine deaminase / 5-amino-6-(5-phosphoribosylamino)uracil reductase: ribD (QYS47_34035).
5-Amino-6-(5'-phosphoribosylamino)uracil => 5-Amino-6-(5'-phospho-D-ribitylamino)uracil. 5-Amino-6-(5'-phospho-D-ribitylamino)uracil + NADP+ <=> 5-Amino-6-(5'-phosphoribosylamino)uracil + NADPH + H+ (R03458, EC 1.1.1.193). Catalysed by diaminohydroxyphosphoribosylaminopyrimidine deaminase / 5-amino-6-(5-phosphoribosylamino)uracil reductase: ribD.
5-Amino-6-(1-D-ribitylamino)uracil + L-3,4-Dihydroxybutan-2-one 4-phosphate => 6,7-Dimethyl-8-(D-ribityl)lumazine. 5-Amino-6-(1-D-ribitylamino)uracil + L-3,4-Dihydroxybutan-2-one 4-phosphate <=> 6,7-Dimethyl-8-(D-ribityl)lumazine + 2 H2O + Orthophosphate (R04457, EC 2.5.1.78). Catalysed by 6,7-dimethyl-8-ribityllumazine synthase: ribH (QYS47_12245).
Thiamin monophosphate => Thiamin diphosphate. ATP + Thiamin monophosphate <=> ADP + Thiamin diphosphate (R00617, EC 2.7.4.16). Catalysed by thiamine-monophosphate kinase: thiL (QYS47_08080).
Demethylmenaquinol => Menaquinol. Demethylmenaquinol + S-Adenosyl-L-methionine <=> Menaquinol + S-Adenosyl-L-homocysteine (R09736, EC 2.1.1.163). Catalysed by demethylmenaquinone methyltransferase / 2-methoxy-6-polyprenyl-1,4-benzoquinol methylase: ubiE (QYS47_16825).
2-Methoxy-6-all-trans-polyprenyl-1,4-benzoquinol => 5-Methoxy-2-methyl-3-(all-trans-polyprenyl)benzene-1,4-diol. S-Adenosyl-L-methionine + 2-Methoxy-6-all-trans-polyprenyl-1,4-benzoquinol <=> S-Adenosyl-L-homocysteine + 5-Methoxy-2-methyl-3-(all-trans-polyprenyl)benzene-1,4-diol (R09737, EC 2.1.1.201). Catalysed by demethylmenaquinone methyltransferase / 2-methoxy-6-polyprenyl-1,4-benzoquinol methylase: ubiE.
Coproporphyrin III => Fe-coproporphyrin III. Fe-coproporphyrin III + 2 H+ <=> Coproporphyrin III + Fe2+ (R11329, EC 4.99.1.9). Catalysed by protoporphyrin/coproporphyrin ferrochelatase: hemH.
3-Hydroxy-L-kynurenine => 3-Hydroxyanthranilate. 3-Hydroxy-L-kynurenine + H2O <=> 3-Hydroxyanthranilate + L-Alanine (R02668, EC 3.7.1.3). Catalysed by kynureninase: kynU (QYS47_16020).
Quinolinate => Nicotinate D-ribonucleotide. Nicotinate D-ribonucleotide + Diphosphate + CO2 <=> Quinolinate + 5-Phospho-alpha-D-ribose 1-diphosphate (R03348, EC 2.4.2.19). Catalysed by nicotinate-nucleotide pyrophosphorylase (carboxylating): nadC (QYS47_12485).
Nicotinate D-ribonucleotide => Deamino-NAD+. ATP + Nicotinate D-ribonucleotide <=> Diphosphate + Deamino-NAD+ (R03005, EC 2.7.7.18). Catalysed by nicotinate-nucleotide adenylyltransferase: nadD (QYS47_16535).
7,8-Dihydroneopterin => 6-(Hydroxymethyl)-7,8-dihydropterin. 7,8-Dihydroneopterin <=> Glycolaldehyde + 6-(Hydroxymethyl)-7,8-dihydropterin (R03504, EC 4.1.2.25). Catalysed by 7,8-dihydroneopterin aldolase/epimerase/oxygenase: folB (QYS47_02180).
6-(Hydroxymethyl)-7,8-dihydropterin => Dihydropteroate. 6-(Hydroxymethyl)-7,8-dihydropterin + 4-Aminobenzoate <=> Dihydropteroate + H2O (R03066, EC 2.5.1.15). Catalysed by dihydropteroate synthase: folP (QYS47_20975).
6-Hydroxymethyl-7,8-dihydropterin diphosphate => Dihydropteroate. 6-Hydroxymethyl-7,8-dihydropterin diphosphate + 4-Aminobenzoate <=> Diphosphate + Dihydropteroate (R03067, EC 2.5.1.15). Catalysed by dihydropteroate synthase: folP.
Pantetheine 4'-phosphate => Dephospho-CoA. ATP + Pantetheine 4'-phosphate <=> Diphosphate + Dephospho-CoA (R03035, EC 2.7.7.3). Catalysed by pantetheine-phosphate adenylyltransferase: coaD (QYS47_01890).
L-Glutamine => Carbamoyl phosphate. 2 ATP + L-Glutamine + HCO3- + H2O <=> 2 ADP + Orthophosphate + L-Glutamate + Carbamoyl phosphate (R00575, EC 6.3.5.5). Catalysed by carbamoyl-phosphate synthase large subunit: carB (QYS47_09010); carbamoyl-phosphate synthase small subunit: carA (QYS47_30145).
Orotate + 5-Phospho-alpha-D-ribose 1-diphosphate => Orotidine 5'-phosphate. Orotidine 5'-phosphate + Diphosphate <=> Orotate + 5-Phospho-alpha-D-ribose 1-diphosphate (R01870, EC 2.4.2.10). Catalysed by orotate phosphoribosyltransferase: pyrE (QYS47_04225).
Orotidine 5'-phosphate => UMP. Orotidine 5'-phosphate <=> UMP + CO2 (R00965, EC 4.1.1.23). Catalysed by orotidine-5'-phosphate decarboxylase: pyrF (QYS47_15740).
Dephospho-CoA => CoA. ATP + Dephospho-CoA <=> ADP + CoA (R00130, EC 2.7.1.24). Catalysed by dephospho-CoA kinase: coaE (QYS47_29450).
8-Amino-7-(carboxyamino)nonanoate => Dethiobiotin. 8-Amino-7-(carboxyamino)nonanoate + ATP <=> Dethiobiotin + ADP + Orthophosphate (R12934, EC 6.3.3.3). Catalysed by dethiobiotin synthetase: bioD.
N6-(1,2-Dicarboxyethyl)-AMP => AMP. N6-(1,2-Dicarboxyethyl)-AMP <=> Fumarate + AMP (R01083, EC 4.3.2.2). Catalysed by adenylosuccinate lyase: purB (QYS47_21200).
UMP <=> UDP. ATP + UMP <=> ADP + UDP (R00158, EC 2.7.4.22). Catalysed by uridylate kinase: pyrH (QYS47_07275).
Tetrahydrofolate => 5,10-Methylenetetrahydrofolate. 5,10-Methylenetetrahydrofolate + Glycine + H2O <=> Tetrahydrofolate + L-Serine (R00945, EC 2.1.2.1). Catalysed by glycine hydroxymethyltransferase: glyA (QYS47_18285).
Chorismate => 4-Amino-4-deoxychorismate. Chorismate + L-Glutamine <=> 4-Amino-4-deoxychorismate + L-Glutamate (R01716, EC 2.6.1.85). Catalysed by para-aminobenzoate synthetase component I: pabB (QYS47_32975).
Heme => Heme O. Heme + H2O + trans,trans-Farnesyl diphosphate <=> Heme O + Diphosphate (R07411, EC 2.5.1.141). Catalysed by heme o synthase: cyoE (QYS47_30415).
GTP => 7,8-Dihydroneopterin 3'-triphosphate. GTP + H2O <=> 7,8-Dihydroneopterin 3'-triphosphate + Formate (R00424, EC 3.5.4.16). Catalysed by GTP cyclohydrolase IA: folE (QYS47_00725).
Enzyme N6-(dihydrolipoyl)lysine <=> Enzyme N6-(lipoyl)lysine. Enzyme N6-(dihydrolipoyl)lysine + NAD+ <=> Enzyme N6-(lipoyl)lysine + NADH + H+ (R07618, EC 1.8.1.4). Catalysed by dihydrolipoyl dehydrogenase: lpdA (QYS47_19995).
L-Methionine => S-Adenosyl-L-methionine. Orthophosphate + Diphosphate + S-Adenosyl-L-methionine <=> ATP + L-Methionine + H2O (R00177, EC 2.5.1.6). Catalysed by S-adenosylmethionine synthetase: metK (QYS47_10985).

Other genes on the map
folK (QYS47_31005): 2-amino-4-hydroxy-6-hydroxymethyldihydropteridine diphosphokinase [K00950; EC 2.7.6.3]

Modules complete in this genome
Adenine ribonucleotide biosynthesis, IMP => ADP,ATP (M00049)
Coenzyme A biosynthesis, pantothenate => CoA (M00120)
Heme biosynthesis, plants and bacteria, glutamate => heme (M00121)
Biotin biosynthesis, pimeloyl-ACP/CoA => biotin (M00123)
Lipoic acid biosynthesis, plants and bacteria, octanoyl-ACP => dihydrolipoyl-E2/H (M00881)
